model_delbrueckii_curado (saranicolesousa/S4WC): Glycine, serine and threonine metabolism
Organism: an organism or community that the file does not name
22 reactions and 19 genes.
The model file names no subsystems; reactions are grouped by the subsystem or pathway that their identifiers have in BiGG, VMH, KEGG or MetaCyc, so a group may be only a fragment of its pathway.

- L-serine zwitterion + (6S)-5,6,7,8-tetrahydrofolate <=> glycine zwitterion + H2O + (6R)-5,10-methylenetetrahydrofolate(2-) in the mitochondrion. 5.10-Methylenetetrahydrofolate:glycine hydroxymethyltransferase (2.1.2.1), encoded by CCE91791 or CCE90952. KEGG R00945.
- glycine zwitterion + (R)-lipoamide => S-aminomethyldihydrolipoamide + CO2 in the mitochondrion. glycine:lipoylprotein oxidoreductase (decarboxylating and acceptor-aminomethylating) (1.4.4.2), encoded by CCE90022. KEGG R03425.
- S-aminomethyldihydrolipoamide + (6S)-5,6,7,8-tetrahydrofolate + H+ => (R)-dihydrolipoamide + (6R)-5,10-methylenetetrahydrofolate(2-) + ammonium in the mitochondrion. S-aminomethyldihydrolipoylprotein:(6S)-tetrahydrofolate aminomethyltransferase (ammonia-forming) (2.1.2.10), encoded by CCE90952 or CCE91791. KEGG R04125.
- glycine zwitterion + succinyl-CoA => 5-amino-4-oxopentanoate + CO2 + coenzyme A(4-) in the mitochondrion. succinyl-CoA:glycine C-succinyltransferase (decarboxylating) (2.3.1.37), encoded by CCE90311. KEGG R00830.
- ATP(4-) + D-glycerate => 3-phosphonato-D-glycerate(3-) + ADP(3-) + H+ in the cytosol. ATP:(R)-glycerate 3-phosphotransferase (2.7.1.31), encoded by CCE92740. KEGG R01514.
- 3-phosphonato-D-glycerate(3-) + NAD(1-) => 3-phosphonatooxypyruvate(3-) + H+ + NADH(2-) in the cytosol. 3-Phospho-D-glycerate:NAD+ 2-oxidoreductase (1.1.1.95), encoded by CCE94030. KEGG R01513.
- 3-phosphonatooxypyruvate(3-) + L-glutamate => 2-oxoglutarate + O-phosphonato-L-serine in the cytosol. 3-Phosphoserine:2-oxoglutarate aminotransferase (2.6.1.52), encoded by CCE93754. KEGG R04173.
- H2O + O-phosphonato-L-serine => phosphate + L-serine zwitterion in the cytosol. O-phospho-L-serine phosphohydrolase (3.1.3.3), encoded by CCE92747. KEGG R00582.
- L-serine zwitterion + (6S)-5,6,7,8-tetrahydrofolate <=> glycine zwitterion + H2O + (6R)-5,10-methylenetetrahydrofolate(2-) in the cytosol. 5.10-Methylenetetrahydrofolate:glycine hydroxymethyltransferase (2.1.2.1), encoded by CCE91791 or CCE90952. KEGG R00945.
- glyoxylate + L-serine zwitterion => glycine zwitterion + 3-hydroxypyruvate in the cytosol. L-Serine:glyoxylate aminotransferase (2.6.1.45), encoded by CCE90951. KEGG R00588.
- pyruvate + L-serine zwitterion <=> L-alanine zwitterion + 3-hydroxypyruvate in the cytosol. L-Serine:pyruvate aminotransferase (2.6.1.51), encoded by CCE90951. KEGG R00585.
- CDP-diacylglycerol(2-) + L-serine zwitterion => CMP(2-) + H+ + 3-sn-phosphatidyl-L-serine(1-) in the cytosol. CDP-diacylglycerol:L-serine 3-phosphatidyltransferase (2.7.8.8), encoded by CCE92165. KEGG R01800.
- (1S,2R)-1-C-(indol-3-yl)glycerol 3-phosphate(2-) + L-serine zwitterion => D-glyceraldehyde 3-phosphate(2-) + H2O + L-tryptophan zwitterion in the cytosol. L-serine hydro-lyase [adding 1-C-(indol-3-yl)glycerol 3-phosphate  L-tryptophan and glyceraldehyde-3-phosphate-forming] (4.2.1.20), encoded by CCE93066. KEGG R02722.
- L-homocysteine zwitterion + L-serine zwitterion => L-cystathionine dizwitterion + H2O in the cytosol. L-serine hydro-lyase (adding homocysteine  L-cystathionine-forming) (4.2.1.22), encoded by CCE93092. KEGG R01290.
- L-cystathionine dizwitterion + H2O => 2-oxobutanoate + L-cysteine zwitterion + ammonium in the cytosol. L-cystathionine cysteine-lyase (deaminating 2-oxobutanoate-forming) (4.4.1.1), encoded by CCE94212. KEGG R01001.
- L-aspartate + ATP(4-) => 4-phosphonato-L-aspartic acid(2-) + ADP(3-) in the cytosol. ATP:L-aspartate 4-phosphotransferase (2.7.2.4), encoded by CCE94078. KEGG R00480.
- 4-phosphonato-L-aspartic acid(2-) + H+ + NADPH(4-) => L-aspartic acid 4-semialdehyde betaine + NADP(3-) + phosphate in the cytosol. L-Aspartate-4-semialdehyde:NADP+ oxidoreductase (phosphorylating) (1.2.1.11), encoded by CCE93273. KEGG R02291.
- L-aspartic acid 4-semialdehyde betaine + H+ + NADPH(4-) => L-homoserine zwitterion + NADP(3-) in the cytosol. L-homoserine:NADP+ oxidoreductase (1.1.1.3), encoded by CCE91627. KEGG R01775.
- ATP(4-) + L-homoserine zwitterion => ADP(3-) + H+ + O-phosphonato-L-homoserine(2-) in the cytosol. ATP:L-homoserine O-phosphotransferase (2.7.1.39), encoded by CCE92600. KEGG R01771.
- H2O + O-phosphonato-L-homoserine(2-) => phosphate + L-threonine zwitterion in the cytosol. O-phospho-L-homoserine phosphate-lyase (adding water L-threonine-forming) (4.2.3.1), encoded by CCE90070. KEGG R01466.
- L-serine zwitterion => ammonium + pyruvate in the mitochondrion. L-serine ammonia-lyase (4.3.1.17|4.3.1.19), encoded by CCE91069. KEGG R00220.
- L-threonine zwitterion => 2-oxobutanoate + ammonium in the mitochondrion. L-threonine ammonia-lyase (4.3.1.17|4.3.1.19), encoded by CCE91069. KEGG R00996.

Genes: CCE91627, CCE94030, CCE93273, CCE90022, CCE91791, CCE90952, CCE90311, CCE90951, CCE93754, CCE92740, CCE92600, CCE94078, CCE92165, CCE92747, CCE93066, CCE93092, CCE90070, CCE91069, CCE94212